Butanoate metabolism in Escherichia coli KTE162
Subsystem of AGORA2 Escherichia coli KTE162, a genome-scale metabolic model of Escherichia coli KTE162, version 2.01. It holds 9 reactions and 11 genes.

1. (S)-3-Hydroxybutanoyl-coa[c] 3-epimerase, EC 5.1.2.3
   (S)-3-hydroxybutanoyl-CoA(4-) <=> (R)-3-hydroxybutanoyl-CoA(4-)  (cytosol)
   Genes: (A31I_RS02570 or A31I_RS10195) or (A31I_RS10195 or A31I_RS02570)
   MetaNetX MNXR6494

2. Acetyl-CoA:acetoacetyl-CoA transferase, reversible, EC 2.8.3.8
   Acetoacetyl-CoA + Acetate <=> Acetoacetate + Acetyl-CoA  (cytosol)
   Genes: (A31I_RS10775 or A31I_RS13870 or A31I_RS01495) and (A31I_RS10770 or A31I_RS13870 or A31I_RS01495)
   MetaNetX MNXR340

3. (R)-3-Hydroxybutanoate:NAD+ oxidoreductase, EC 1.1.1.30
   (R)-3-hydroxybutyrate + NAD+ <=> Acetoacetate + H+ + NADH  (cytosol)
   Genes: A31I_RS08640
   MetaNetX MNXR943

4. Acetyl-CoA:butyrate-CoA transferase, reversible, EC 2.8.3.8
   Acetate + Butanoyl-CoA <=> Acetyl-CoA + Butyrate  (cytosol)
   Genes: (A31I_RS01495 or A31I_RS10775 or A31I_RS13870) and (A31I_RS01495 or A31I_RS13870 or A31I_RS10770)
   MetaNetX MNXR980

5. glutaryl-CoA dehydrogenase, EC 1.3.8.6
   FAD + glutaryl-CoA(5-) + H+ => crotonoyl-CoA(4-) + CO2 + FADH2  (cytosol)
   MetaNetX MNXR83034

6. acyl-CoA dehydrogenase (butanoyl-CoA), EC 1.3.8.1
   crotonoyl-CoA(4-) + H+ + NADH <=> Butanoyl-CoA + NAD+  (cytosol)
   Genes: A31I_RS20690
   MetaNetX MNXR410

7. malate decarboxylating oxidoreductase (decarboxylating), EC 1.1.1.83
   D-Malate + NAD+ => CO2 + NADH + Pyruvate  (cytosol)
   Genes: A31I_RS0124075 and A31I_RS0124075
   MetaNetX MNXR3382

8. succinate-semialdehyde dehydrogenase (NAD), reversible, EC 1.2.1.16, 1.2.1.24
   H2O + NAD+ + Succinic semialdehyde <=> 2 H+ + NADH + Succinate  (cytosol)
   Genes: A31I_RS14520
   MetaNetX MNXR4909

9. succinate-semialdehyde dehydrogenase (NADP), reversible, EC 1.2.1.16
   H2O + NADP+ + Succinic semialdehyde <=> 2 H+ + NADPH + Succinate  (cytosol)
   Genes: A31I_RS09020
   MetaNetX MNXR4910

Genes: A31I_RS02570, A31I_RS10195, A31I_RS10775, A31I_RS13870, A31I_RS01495, A31I_RS10770, A31I_RS20690, A31I_RS08640, A31I_RS0124075, A31I_RS14520, A31I_RS09020